Valine, leucine and isoleucine biosynthesis in an organism or community that the file does not name
Subsystem of Mergem of iBsu1103v2 translated to bigg (mergem v1.1.0) (felipeg210303/GEMcompare), a genome-scale metabolic model of an organism or community that the file does not name. It holds 4 reactions and 3 genes.
The model file names no subsystems; reactions are grouped by the subsystem or pathway that their identifiers have in BiGG, VMH, KEGG or MetaCyc, so a group may be only a fragment of its pathway.

1. (R)-2,3-Dihydroxy-3-methylpentanoate:NADP+ oxidoreductase, EC 1.1.1.86
   NADP_C21H26N7O17P3 + 2,3-Dihydroxy-3-methylvalerate_C6H11O4 <-> NADPH_C21H27N7O17P3 + H+_H + (R)-3-Hydroxy-3-methyl-2-oxopentanoate_C6H9O4  (cytosol)
   Genes: peg.2832

2. (S)-2-Aceto-2-hydroxybutanoate:NADP+ oxidoreductase (isomerizing), EC 1.1.1.86
   2-Aceto-2-hydroxybutanoate_C6H9O4 <-> (R)-3-Hydroxy-3-methyl-2-oxopentanoate_C6H9O4  (cytosol)
   Genes: peg.2832

3. (R)-2,3-Dihydroxy-3-methylbutanoateNADP+ oxidoreductase, EC 1.1.1.86
   NADP_C21H26N7O17P3 + 2,3-Dihydroxy-isovalerate_C5H9O4 <-> NADPH_C21H27N7O17P3 + H+_H + 2-Oxo-3-hydroxyisovalerate_C5H7O4  (cytosol)
   Genes: peg.2832

4. (S)-2-Aceto-2-hydroxybutanoate pyruvate-lyase (carboxylating), EC 2.2.1.6
   2-Oxobutyrate_C4H5O3 + 2-Hydroxyethyl-ThPP_C14H21N4O8P2S <-> TPP_C12H17N4O7P2S + 2-Aceto-2-hydroxybutanoate_C6H9O4  (cytosol)
   Genes: peg.2833 and peg.2834

Genes: peg.2832, peg.2833, peg.2834